Nitrogen metabolism in Streptococcus sp. FDAARGOS_521
Subsystem of 2420309.3 (emmamglass/PATHGENN), a genome-scale metabolic model of Streptococcus sp. FDAARGOS_521. It holds 3 reactions and 9 genes.
The model file names no subsystems; reactions are grouped by the subsystem or pathway that their identifiers have in BiGG, VMH, KEGG or MetaCyc, so a group may be only a fragment of its pathway.
The model names genes by KEGG entries, such as sag:SAG2125. These are probably homologs, not this organism's own genes.

1. ATP:carbamate phosphotransferase, EC 2.7.2.2
   Carbamate + ATP ⇌ Carbamoylphosphate + ADP  (cytosol)
   Genes: sag:SAG2125 or sag:SAG2167 or sag:SAG1042 or sag:SAG1362 or haxi:HAALTHF_04080n or sag:SAG1363 or sag:SAG1043

2. ethylnitronate:oxygen 2-oxidoreductase (nitrite-forming), EC 1.13.12.16
   Ethylnitronate + O2 + H+ + FMNH2 ⇌ H2O + FMN + Acetaldehyde + Nitrite  (cytosol)
   Genes: abut:Ami103574_14870

3. ammonium-hydroxide:NADP+ oxidoreductase, EC 1.7.1.4
   Nitrite + 3 NADH + 4 H+ → NH4OH + H2O + 3 NAD  (cytosol)
   Genes: hpk:Hprae_0884

Genes: sag:SAG2125, sag:SAG2167, sag:SAG1042, sag:SAG1362, haxi:HAALTHF_04080n, sag:SAG1363, sag:SAG1043, hpk:Hprae_0884, abut:Ami103574_14870